Clostridium difficile R20291 (cgj-tang/MAMBO_MCMC_run): Vitamin B12 metabolism
Organism: Clostridioides difficile R20291
3 reactions and 4 genes.
The model file names no subsystems; reactions are grouped by the subsystem or pathway that their identifiers have in BiGG, VMH, KEGG or MetaCyc, so a group may be only a fragment of its pathway.

- Adenosyl cobinamide + GTP => Adenosyl cobinamide phosphate + GDP + H+ in the cytosol. Adenosyl cobinamide kinase (GTP) (EC 2.7.1.156), encoded by 645463.20.peg.3506 [g42].
- Co2+ + sirohydrochlorin => cobalt-precorrin 2 + H+ in the cytosol. sirohydrochlorin cobaltochelatase, irreversible (EC 4.99.1.3), encoded by 645463.20.peg.3490 [g684].
- H+ + L-Threonine O-3-phosphate => D-1-Aminopropan-2-ol O-phosphate + CO2 in the cytosol. threonine-phosphate decarboxylase (EC 4.1.1.81), encoded by 645463.20.peg.3500 [g707] or 645463.20.peg.2775 [g708].

Genes: 645463.20.peg.3506, 645463.20.peg.3490, 645463.20.peg.3500, 645463.20.peg.2775